Folate metabolism in Staphylococcus epidermidis NIHLM001
Subsystem of AGORA2 Staphylococcus epidermidis NIHLM001, a genome-scale metabolic model of Staphylococcus epidermidis NIHLM001, version 2.01. It holds 29 reactions and 28 genes.

reaction | equation | compartment | EC | gene rule | PMID
4-amino-4-deoxychorismate synthase | chorismate + L-glutamine -> 4-amino-4-deoxychorismate + L-glutamate | cytosol | 2.6.1.85 | 979219.3.2460_22.peg or 979219.3.2461_21.peg | -
4-aminobenzoate synthase | 4-amino-4-deoxychorismate -> 4-Aminobenzoate + H+ + Pyruvate | cytosol | 4.1.3.38 | 979219.3.2459.peg | -
dihydropteroate synthase | 2-Amino-4-hydroxy-6-hydroxymethyl-7,8-dihydropteridine + 4-Aminobenzoate -> Dihydropteroate + H2O | cytosol | 2.5.1.15 | (HMPREF9975_RS01750 or WP_002470175.1) or WP_002503337.1 | -
dihydrofolate synthase | ATP + Dihydropteroate + L-glutamate -> ADP + 7,8-Dihydrofolate + H+ + phosphate | cytosol | 6.3.2.12 | 979219.3.1399_11_19.peg | -
dihydrofolate reductase | 7,8-Dihydrofolate + NADP+ <-> Folate + NADPH | cytosol | 1.5.1.3 | HMPREF9975_RS07940 | -
Dihydrofolate Reductase | 7,8-Dihydrofolate + H+ + NADPH <-> NADP+ + 5,6,7,8-Tetrahydrofolate | cytosol | 1.5.1.3 | 979219.3.867_12.peg | -
5-Formyltetrahydrofolate:L-glutamate N-formiminotransferase | 5-formyltetrahydrofolate(2-) + L-glutamate <-> H+ + N-Formyl-L-glutamate + 5,6,7,8-Tetrahydrofolate | cytosol | - | HMPREF9975_RS06920 or fmt | -
TetrahydrofolateL-glutamate gamma-ligase (ADP-forming) | ATP + L-glutamate + 5,6,7,8-Tetrahydrofolate -> ADP + H+ + phosphate + Tetrahydrofolyl-[Glu](2) | cytosol | 6.3.2.17 | 979219.3.1399_11_19.peg | -
Formate-Tetrahydrofolate Ligase | ATP + Formate + 5,6,7,8-Tetrahydrofolate -> 10-Formyltetrahydrofolate + ADP + phosphate | cytosol | 6.3.2.17 | HMPREF9975_RS04250 or WP_002503625.1 | -
Folylpolyglutamate Synthetase (10Fthf) | 10-Formyltetrahydrofolate + ATP + 4 L-glutamate -> 10-formyltetrahydrofolate-[Glu](5) + ADP + 3 H2O + H+ + phosphate | cytosol | 6.3.2.17 | HMPREF9975_RS05485 and HMPREF9975_RS05485 | -
Methenyltetrahydrofolate Cyclohydrolase | H2O + 5,10-Methenyltetrahydrofolate <-> 10-Formyltetrahydrofolate + H+ | cytosol | 3.5.4.9 | (WP_002503625.1 or HMPREF9975_RS04250) or (HMPREF9975_RS10765 and HMPREF9975_RS10765) | -
Glutamate formiminotransferase (EC 2.1.2.5) @ Glutamate formyltransferase | 5-Formiminotetrahydrofolate + L-glutamate <-> N-Formimidoyl-L-glutamate + H+ + 5,6,7,8-Tetrahydrofolate | cytosol | 2.1.2.5 | fmt or HMPREF9975_RS06920 | -
Glycine Cleavage System | Glycine + NAD+ + 5,6,7,8-Tetrahydrofolate -> CO2 + 5,10-Methylenetetrahydrofolate + NADH + Ammonium | cytosol | 2.1.2.10 | HMPREF9975_RS10720 or purN | -
methylenetetrahydrofolate reductase NADPH2 | 5-Methyltetrahydrofolate + NADP+ <-> 2 H+ + 5,10-Methylenetetrahydrofolate + NADPH | cytosol | 1.5.1.20 | HMPREF9975_RS08700 | -
Methylenetetrahydrofolate Dehydrogenase (NADP) | 5,10-Methylenetetrahydrofolate + NADP+ <-> 5,10-Methenyltetrahydrofolate + NADPH | cytosol | 1.5.1.5 | HMPREF9975_RS10765 and HMPREF9975_RS10765 | -
aminomethyltransferase | 5-formyltetrahydrofolate(2-) + H+ <-> H2O + 5,10-Methenyltetrahydrofolate | cytosol | - | purN or HMPREF9975_RS10720 | -
rxn03005 | N2-Formyl-N1-(5-phospho-D-ribosyl)glycinamide + 2 H+ + 5,6,7,8-Tetrahydrofolate <-> N1-(5-Phospho-D-ribosyl)glycinamide + H2O + 5,10-Methenyltetrahydrofolate | cytosol | - | HMPREF9975_RS10720 or purN | -
dihydropteroate synthase | 2-Amino-4-hydroxy-6-hydroxymethyl-7,8-dihydropteridine diphosphate + 4-Aminobenzoate -> Dihydropteroate + Diphosphate | cytosol | 2.5.1.15 | 979219.3.2166.peg | -
alkaline phosphatase (Dihydroneopterin) | 7,8-dihydroneopterin 3-triphosphate(4-) + 3 H2O -> Dihydroneopterin + 2 H+ + 3 phosphate | cytosol | 3.1.3.1 | uptA or EQW00_RS01715 or HMPREF9975_RS09150 | -
dihydroneopterin aldolase | Dihydroneopterin -> 2-Amino-4-hydroxy-6-hydroxymethyl-7,8-dihydropteridine + glycolaldehyde | cytosol | 4.1.2.25 | 979219.3.2165_7.peg | -
2-amino-4-hydroxy-6-hydroxymethyldihydropteridine diphosphokinase | 2-Amino-4-hydroxy-6-hydroxymethyl-7,8-dihydropteridine + ATP -> 2-Amino-4-hydroxy-6-hydroxymethyl-7,8-dihydropteridine diphosphate + AMP + H+ | cytosol | 2.7.6.3 | 979219.3.2164.peg | -
Meso-diaminopimelate D-dehydrogenase | meso-2,6-Diaminoheptanedioate + H2O + NADP+ <-> H+ + L-2-Amino-6-oxopimelate + NADPH + Ammonium | cytosol | 1.4.1.16 | 979219.3.829.peg | -
Dihydroneopterin triphosphate pyrophosphatase | 7,8-dihydroneopterin 3-triphosphate(4-) + H2O -> Dihydroneopterin monophosphate + H+ + Diphosphate | cytosol | 3.6.1.- | - | -
Dihydroneopterin monophosphate dephosphorylase | Dihydroneopterin monophosphate + H2O -> Dihydroneopterin + phosphate | cytosol | 3.6.1.- | - | -
5-Formethyltetrahydrofolate Cyclo-Ligase | 5-formyltetrahydrofolate(2-) + ATP -> ADP + 5,10-Methenyltetrahydrofolate + phosphate | cytosol | 6.3.3.2 | HMPREF9975_RS10265 or WP_002503173.1 | -
GTP 7, 8-8, 9-Dihydrolase | GTP + H2O -> Formamidopyrimidine nucleoside triphosphate | cytosol | 3.5.4.16 | HMPREF9975_RS09750 | -
Formamidopyrimidine Nucleoside Triphosphate 7, 8-8, 9-Dihydrolase | Formamidopyrimidine nucleoside triphosphate + H2O -> 2,5-Diaminopyrimidine nucleoside triphosphate + Formate + H+ | cytosol | 3.5.4.16 | HMPREF9975_RS09750 | -
GTP 7, 8-8, 9-Dihydrolase | 2,5-Diaminopyrimidine nucleoside triphosphate -> 2,5-Diamino-6-(5-triphosphoryl-3,4-trihydroxy-2-oxopentyl)- amino-4-oxopyrimidine | cytosol | 3.5.4.16 | HMPREF9975_RS09750 | -
2-Amino-4-Hydroxy-6- (Erythro-1, 2, 3-Trihydroxypropyl) Dihydropteridine Triphosphate 7, 8-8, 9-Dihydrolase | 7,8-dihydroneopterin 3-triphosphate(4-) + H2O -> 2,5-Diamino-6-(5-triphosphoryl-3,4-trihydroxy-2-oxopentyl)- amino-4-oxopyrimidine | cytosol | 3.5.4.16 | HMPREF9975_RS09750 | -